A KEGG organism pathway
Organism: Cutibacterium acnes KCOM 1861 (= ChDC B594) (Prokaryotes > Bacteria > Actinomycetota > Cutibacterium)
Genes are placed on KEGG's reference pathway by orthology. The organism may not use every step.

## Genes
RN83_06945: DNA helicase II [K03657; EC 5.6.2.4]
RN83_06970: ATP-dependent DNA helicase [K03657; EC 5.6.2.4]
RN83_09105: ATP-dependent DNA helicase [K03657; EC 5.6.2.4]
RN83_03400: exodeoxyribonuclease VII large subunit [K03601; EC 3.1.11.6]
RN83_03395: exodeoxyribonuclease VII small subunit [K03602; EC 3.1.11.6]
RN83_08470: single-stranded DNA-binding protein [K03111]
RN83_11450: single-stranded DNA-binding protein [K03111]
RN83_06120: DNA polymerase III subunit alpha [K02337; EC 2.7.7.7]
RN83_00425: DNA polymerase III subunit beta [K02338; EC 2.7.7.7]
RN83_01495: DNA polymerase III subunit gamma/tau [K02343; EC 2.7.7.7]
RN83_04855: DNA polymerase III subunit delta [K02340; EC 2.7.7.7]
RN83_01700: DNA polymerase III subunit delta' [K02341; EC 2.7.7.7]
RN83_04160: endonuclease [K02342; EC 2.7.7.7]
RN83_08960: DNA polymerase III subunit epsilon [K02342; EC 2.7.7.7]
RN83_08400: aromatic ring-opening dioxygenase LigA [K01972; EC 6.5.1.2]

This pathway is Mismatch repair - Cutibacterium acnes KCOM 1861 (= ChDC B594).
KEGG pathway cacn03430
Class: Genetic Information Processing > Replication and repair
